Histidine metabolism in Beutenbergia cavernae DSM 12333
Subsystem of KBase model GCF_000023105.1, a genome-scale metabolic model of Beutenbergia cavernae DSM 12333. It holds 15 reactions and 18 genes.
The model file names no subsystems; reactions are grouped by the subsystem or pathway that their identifiers have in BiGG, VMH, KEGG or MetaCyc, so a group may be only a fragment of its pathway.

1. 5-Amino-2-oxopentanoate:2-oxoglutarate aminotransferase (rxn02320_c0), EC 2.6.1.9
   2-Oxoglutarate + L-histidinol-phosphate <=> L-Glutamate + imidazole acetol-phosphate  (cytosol)
   Genes: BCAV_RS19985 and BCAV_RS12050

2. N-Formimino-L-glutamate formiminohydrolase (rxn01639_c0), EC 3.5.3.8
   L-Glutamate + Formamide => H2O + N-Formimino-L-glutamate  (cytosol)
   Genes: BCAV_RS09255

3. 1-(5-phospho-D-ribosyl)-ATP:diphosphate phospho-alpha-D-ribosyl-transferase (rxn00789_c0), EC 2.4.2.17
   ATP + PRPP => PPi + H+ + Phosphoribosyl-ATP  (cytosol)
   Genes: BCAV_RS10370

4. Phosphoribosyl-ATP pyrophosphohydrolase (rxn02834_c0), EC 3.6.1.31
   H2O + Phosphoribosyl-ATP => PPi + 2 H+ + Phosphoribosyl-AMP  (cytosol)
   Genes: BCAV_RS10365 and BCAV_RS11220

5. 1-(5-phospho-D-ribosyl)-AMP 1,6-hydrolase (rxn02835_c0), EC 3.5.4.19
   H2O + Phosphoribosyl-AMP <=> phosphoribosylformiminoaicar-phosphate  (cytosol)
   Genes: BCAV_RS10365 and BCAV_RS11220

6. N-(5'-Phospho-D-ribosylformimino)-5-amino-1- (5''-phospho-D-ribosyl)-4-imidazolecarboxamide ketol-isomerase (rxn03175_c0), EC 5.3.1.16
   H+ + phosphoribosylformiminoaicar-phosphate <=> phosphoribulosylformimino-AICAR-phosphate  (cytosol)
   Genes: BCAV_RS12030

7. Imidazole-glycerol-3-phosphate synthase (rxn03135_c0), EC 2.4.2.-, 4.1.3.-, 4.3.2.10
   L-Glutamine + phosphoribulosylformimino-AICAR-phosphate => L-Glutamate + 2 H+ + D-erythro-imidazol-glycerol-phosphate + AICAR  (cytosol)
   Genes: BCAV_RS11255 and BCAV_RS12035

8. D-erythro-1-(Imidazol-4-yl)glycerol 3-phosphate hydro-lyase (rxn02473_c0), EC 4.2.1.19
   D-erythro-imidazol-glycerol-phosphate => H2O + imidazole acetol-phosphate  (cytosol)
   Genes: BCAV_RS12045

9. L-Histidinol-phosphate phosphohydrolase (rxn02160_c0), EC 3.1.3.15
   H2O + L-histidinol-phosphate => Phosphate + L-Histidinol  (cytosol)
   Genes: BCAV_RS06350

10. L-Histidinol:NAD+ oxidoreductase (rxn02159_c0), EC 1.1.1.23
   NAD + L-Histidinol <=> NADH + H+ + L-Histidinal  (cytosol)
   Genes: BCAV_RS12065

11. L-Histidinal:NAD+ oxidoreductase (rxn00863_c0), EC 1.1.1.23
   H2O + NAD + L-Histidinal => NADH + 2 H+ + L-Histidine  (cytosol)
   Genes: BCAV_RS12065

12. L-histidine ammonia-lyase (urocanate-forming) (rxn00867_c0), EC 4.3.1.3
   L-Histidine => NH3 + Urocanate  (cytosol)
   Genes: BCAV_RS09265

13. 4,5-Dihydro-4-oxo-5-imidazolepropanoate hydro-lyase (rxn02085_c0), EC 4.2.1.49
   H+ + 4-Imidazolone-5-propanoate <=> H2O + Urocanate  (cytosol)
   Genes: BCAV_RS09270

14. 4-imidazolone-5-propanoate amidohydrolase (rxn01642_c0), EC 3.5.2.7
   H2O + H+ + 4-Imidazolone-5-propanoate => N-Formimino-L-glutamate  (cytosol)
   Genes: BCAV_RS09275

15. Imidazole acetaldehyde:NAD+ oxidoreductase (rxn02853_c0), EC 1.2.1.3
   H2O + NAD + Imidazole acetaldehyde => NADH + 2 H+ + 4-Imidazoleacetate  (cytosol)
   Genes: BCAV_RS01055 and BCAV_RS01050 and BCAV_RS09555

Genes: BCAV_RS19985, BCAV_RS12050, BCAV_RS09265, BCAV_RS10370, BCAV_RS06350, BCAV_RS12065, BCAV_RS10365, BCAV_RS11220, BCAV_RS12030, BCAV_RS09275, BCAV_RS11255, BCAV_RS12035, BCAV_RS01055, BCAV_RS01050, BCAV_RS09555, BCAV_RS09255, BCAV_RS09270, BCAV_RS12045